P1_A1 (Mvgnu/glyclact): Cell Envelope Biosynthesis
Organism: an organism or community that the file does not name
43 reactions and 38 genes.
The model file names no subsystems; reactions are grouped by the subsystem or pathway that their identifiers have in BiGG, VMH, KEGG or MetaCyc, so a group may be only a fragment of its pathway.

1. 3-hydroxyacyl-[acyl-carrier-protein] dehydratase (n-C8:0), EC 2.3.1.-, 2.3.1.85, 2.3.1.86, 4.2.1.58, 4.2.1.59, 4.2.1.61
   (R)-3-Hydroxyoctanoyl-[acyl-carrier protein] => H2O + Trans-Oct-2-enoyl-[acyl-carrier protein]  (cytosol)
   Genes: MBNKMGEK_04913

2. Enoyl-[acyl-carrier-protein] reductase (NADH) (n-C8:0), EC 2.3.1.-
   H+ + NADH + Trans-Oct-2-enoyl-[acyl-carrier protein] => NAD+ + Octanoyl-ACP (n-C8:0ACP)  (cytosol)
   Genes: MBNKMGEK_04507

3. Fatty-acyl-ACP hydrolase, EC 3.1.2.21
   H2O + Octanoyl-ACP (n-C8:0ACP) => Acyl carrier protein + H+ + Octanoate (n-C8:0)  (cytosol)
   Genes: MBNKMGEK_00303

4. Acyl-[acyl-carrier-protein] synthetase  (n-C14:1), EC 6.2.1.20
   Acyl carrier protein + ATP + Tetradecenoate (n-C14:1) => AMP + Diphosphate + Cis-tetradec-7-enoyl-[acyl-carrier protein] (n-C14:1)  (cytosol)
   Genes: MBNKMGEK_00689 or MBNKMGEK_02075

5. Acyl-[acyl-carrier-protein] synthetase  (n-C16:1)
   Acyl carrier protein + ATP + Hexadecenoate (n-C16:1) => AMP + Cis-hexadec-9-enoyl-[acyl-carrier protein] (n-C16:1) + Diphosphate  (cytosol)
   Genes: MBNKMGEK_00689 or MBNKMGEK_02075

6. Acyl-[acyl-carrier-protein] synthetase  (n-C12:0), EC 6.2.1.
   Acyl carrier protein + ATP + Dodecanoate (n-C12:0) => AMP + Dodecanoyl-ACP (n-C12:0ACP) + Diphosphate  (cytosol)
   Genes: MBNKMGEK_00689 or MBNKMGEK_02075

7. Fatty-acyl-ACP hydrolase, EC 3.1.2.21
   Dodecanoyl-ACP (n-C12:0ACP) + H2O => Acyl carrier protein + Dodecanoate (n-C12:0) + H+  (cytosol)
   Genes: MBNKMGEK_04657

8. Acyl-[acyl-carrier-protein] synthetase  (n-C8:0), EC 6.2.1.
   Acyl carrier protein + ATP + Octanoate (n-C8:0) => AMP + Octanoyl-ACP (n-C8:0ACP) + Diphosphate  (cytosol)
   Genes: MBNKMGEK_00689 or MBNKMGEK_02075

9. D-alanine-D-alanine ligase (reversible), EC 6.3.2.4
   2 D-Alanine + ATP <=> ADP + D-Alanyl-D-alanine + H+ + Phosphate  (cytosol)
   Genes: MBNKMGEK_05480 or MBNKMGEK_05945

10. UDP-N-acetylmuramoyl-L-alanyl-D-glutamyl-meso-2,6-diaminopimeloyl-D-alanyl-D-alanine synthetase, EC 6.3.2.10
   D-Alanyl-D-alanine + ATP + UDP-N-acetylmuramoyl-L-alanyl-D-gamma-glutamyl-meso-2,6-diaminopimelate => ADP + H+ + Phosphate + UDP-N-acetylmuramoyl-L-alanyl-D-glutamyl-meso-2,6-diaminopimeloyl-D-alanyl-D-alanine  (cytosol)
   Genes: MBNKMGEK_05946

11. Phospho-N-acetylmuramoyl-pentapeptide-transferase (meso-2,6-diaminopimelate), EC 2.7.8.13
   Undecaprenyl phosphate + UDP-N-acetylmuramoyl-L-alanyl-D-glutamyl-meso-2,6-diaminopimeloyl-D-alanyl-D-alanine => Undecaprenyl-diphospho-N-acetylmuramoyl-L-alanyl-D-glutamyl-meso-2,6-diaminopimeloyl-D-alanyl-D-alanine + UMP  (cytosol)
   Genes: MBNKMGEK_00623

12. UDP-N-acetylglucosamine-N-acetylmuramyl-(pentapeptide)pyrophosphoryl-undecaprenol N-acetylglucosamine transferase, EC 2.4.1.227
   UDP-N-acetyl-D-glucosamine + Undecaprenyl-diphospho-N-acetylmuramoyl-L-alanyl-D-glutamyl-meso-2,6-diaminopimeloyl-D-alanyl-D-alanine => H+ + Undecaprenyl-diphospho-N-acetylmuramoyl-(N-acetylglucosamine)-L-ala-D-glu-meso-2,6-diaminopimeloyl-D-ala-D-ala + UDP  (cytosol)
   Genes: MBNKMGEK_00265 or MBNKMGEK_00626

13. Ethanolamine ammonia-lyase, EC 4.3.1.7
   Ethanolamine => Acetaldehyde + Ammonium  (cytosol)

14. Fatty-acid-CoA ligase (decanoate transport via vectoral Co-A coupling)
   ATP [cytosol] + CoA [cytosol] + Decanoate (n-C10:0) [periplasm] + H+ [periplasm] => AMP [cytosol] + Decanoyl-CoA (n-C10:0CoA) [cytosol] + H+ [cytosol] + Diphosphate [cytosol]
   Genes: MBNKMGEK_00907 or MBNKMGEK_01487 or MBNKMGEK_02774 or MBNKMGEK_05108

15. Fatty-acid-CoA ligase (dodecanoate transport via vectoral Co-A coupling)
   ATP [cytosol] + CoA [cytosol] + Dodecanoate (n-C12:0) [periplasm] + H+ [periplasm] => AMP [cytosol] + Dodecanoyl-CoA (n-C12:0CoA) [cytosol] + H+ [cytosol] + Diphosphate [cytosol]
   Genes: MBNKMGEK_00907 or MBNKMGEK_01487 or MBNKMGEK_02774 or MBNKMGEK_05108

16. Fatty-acid-CoA ligase (tetradecanoate transport via vectoral Co-A coupling)
   ATP [cytosol] + CoA [cytosol] + H+ [periplasm] + Tetradecanoate (n-C14:0) [periplasm] => AMP [cytosol] + H+ [cytosol] + Diphosphate [cytosol] + Tetradecanoyl-CoA (n-C14:0CoA) [cytosol]
   Genes: MBNKMGEK_00907 or MBNKMGEK_01487 or MBNKMGEK_02774 or MBNKMGEK_05108

17. Fatty-acid-CoA thioesterase (tetradecanoate), EC 3.1.2.2
   H2O + Tetradecanoyl-CoA (n-C14:0CoA) => CoA + H+ + Tetradecanoate (n-C14:0)  (cytosol)
   Genes: MBNKMGEK_00848

18. Fatty-acid-CoA ligase (tetradecenoate transport via vectoral Co-A coupling)
   ATP [cytosol] + CoA [cytosol] + H+ [periplasm] + Tetradecenoate (n-C14:1) [periplasm] => AMP [cytosol] + H+ [cytosol] + Diphosphate [cytosol] + Tetradecenoyl-CoA (n-C14:1CoA) [cytosol]
   Genes: MBNKMGEK_00907 or MBNKMGEK_01487 or MBNKMGEK_02774 or MBNKMGEK_05108

19. Fatty-acid-CoA thioesterase (tetradecenoate)
   H2O + Tetradecenoyl-CoA (n-C14:1CoA) => CoA + H+ + Tetradecenoate (n-C14:1)  (cytosol)

20. Fatty-acid-CoA ligase (hexadecanoate transport via vectoral Co-A coupling)
   ATP [cytosol] + CoA [cytosol] + H+ [periplasm] + Hexadecanoate (n-C16:0) [periplasm] => AMP [cytosol] + H+ [cytosol] + Palmitoyl-CoA (n-C16:0CoA) [cytosol] + Diphosphate [cytosol]
   Genes: MBNKMGEK_00907 or MBNKMGEK_01487 or MBNKMGEK_02774 or MBNKMGEK_05108

21. Fatty-acid-CoA thioesterase (hexadecanoate), EC 3.1.2.2, 3.1.2.22
   H2O + Palmitoyl-CoA (n-C16:0CoA) => CoA + H+ + Hexadecanoate (n-C16:0)  (cytosol)
   Genes: MBNKMGEK_00848

22. Fatty-acid-CoA ligase (hexadecenoate transport via vectoral Co-A coupling)
   ATP [cytosol] + CoA [cytosol] + H+ [periplasm] + Hexadecenoate (n-C16:1) [periplasm] => AMP [cytosol] + H+ [cytosol] + Hexadecenoyl-CoA (n-C16:1CoA) [cytosol] + Diphosphate [cytosol]
   Genes: MBNKMGEK_00907 or MBNKMGEK_01487 or MBNKMGEK_02774 or MBNKMGEK_05108

23. Fatty-acid-CoA thioesterase (hexadecenoate)
   H2O + Hexadecenoyl-CoA (n-C16:1CoA) => CoA + H+ + Hexadecenoate (n-C16:1)  (cytosol)
   Genes: MBNKMGEK_00848

24. Fatty-acid-CoA ligase (octadecanoate transport via vectoral Co-A coupling)
   ATP [cytosol] + CoA [cytosol] + H+ [periplasm] + Octadecanoate (n-C18:0) [periplasm] => AMP [cytosol] + H+ [cytosol] + Diphosphate [cytosol] + Stearoyl-CoA (n-C18:0CoA) [cytosol]
   Genes: MBNKMGEK_00907 or MBNKMGEK_01487 or MBNKMGEK_02774 or MBNKMGEK_05108

25. Fatty-acid-CoA ligase (octadecenoate transport via vectoral Co-A coupling)
   ATP [cytosol] + CoA [cytosol] + H+ [periplasm] + Octadecenoate (n-C18:1) [periplasm] => AMP [cytosol] + H+ [cytosol] + Octadecenoyl-CoA (n-C18:1CoA) [cytosol] + Diphosphate [cytosol]
   Genes: MBNKMGEK_00907 or MBNKMGEK_01487 or MBNKMGEK_02774 or MBNKMGEK_05108

26. Fatty-acid-CoA ligase (hexanoate transport via vectoral Co-A coupling)
   ATP [cytosol] + CoA [cytosol] + H+ [periplasm] + Hexanoate (n-C6:0) [periplasm] => AMP [cytosol] + H+ [cytosol] + Hexanoyl-CoA (n-C6:0CoA) [cytosol] + Diphosphate [cytosol]
   Genes: MBNKMGEK_00907 or MBNKMGEK_01487 or MBNKMGEK_02774 or MBNKMGEK_05108

27. Fatty-acid-CoA ligase (octanoate transport via vectoral Co-A coupling)
   ATP [cytosol] + CoA [cytosol] + H+ [periplasm] + Octanoate (n-C8:0) [periplasm] => AMP [cytosol] + H+ [cytosol] + Octanoyl-CoA (n-C8:0CoA) [cytosol] + Diphosphate [cytosol]
   Genes: MBNKMGEK_00907 or MBNKMGEK_01487 or MBNKMGEK_02774 or MBNKMGEK_05108

28. Glucosamine-1-phosphate N-acetyltransferase, EC 2.3.1.157, 2.3.1.4
   Acetyl-CoA + D-Glucosamine 1-phosphate => N-Acetyl-D-glucosamine 1-phosphate + CoA + H+  (cytosol)
   Genes: MBNKMGEK_05407

29. UDP-N-acetylglucosamine diphosphorylase, EC 2.7.7.23
   N-Acetyl-D-glucosamine 1-phosphate + H+ + UTP => Diphosphate + UDP-N-acetyl-D-glucosamine  (cytosol)
   Genes: MBNKMGEK_05407

30. UDP-N-acetylglucosamine 1-carboxyvinyltransferase, EC 2.5.1.7
   Phosphoenolpyruvate + UDP-N-acetyl-D-glucosamine => Phosphate + UDP-N-acetyl-3-O-(1-carboxyvinyl)-D-glucosamine  (cytosol)
   Genes: MBNKMGEK_03549 or MBNKMGEK_05635

31. UDP-N-acetylenolpyruvoylglucosamine reductase, EC 1.3.1.98
   H+ + NADPH + UDP-N-acetyl-3-O-(1-carboxyvinyl)-D-glucosamine => NADP+ + UDP-N-acetylmuramate  (cytosol)
   Genes: MBNKMGEK_00627 or MBNKMGEK_01933

32. UDP-N-acetylmuramoyl-L-alanine synthetase, EC 6.3.2.8
   L-Alanine + ATP + UDP-N-acetylmuramate => ADP + H+ + Phosphate + UDP-N-acetylmuramoyl-L-alanine  (cytosol)
   Genes: MBNKMGEK_03876

33. UDP-N-acetylmuramoyl-L-alanyl-D-glutamate synthetase, EC 6.3.2.9
   ATP + D-Glutamate + UDP-N-acetylmuramoyl-L-alanine => ADP + H+ + Phosphate + UDP-N-acetylmuramoyl-L-alanyl-D-glutamate  (cytosol)
   Genes: MBNKMGEK_00624

34. UDP-N-acetylmuramoyl-L-alanyl-D-glutamyl-meso-2,6-diaminopimelate synthetase, EC 6.3.2.13
   Meso-2,6-Diaminoheptanedioate + ATP + UDP-N-acetylmuramoyl-L-alanyl-D-glutamate => ADP + H+ + Phosphate + UDP-N-acetylmuramoyl-L-alanyl-D-gamma-glutamyl-meso-2,6-diaminopimelate  (cytosol)
   Genes: MBNKMGEK_00622

35. UTP-glucose-1-phosphate uridylyltransferase (irreversible), EC 2.7.7.64, 2.7.7.9
   D-Glucose 1-phosphate + H+ + UTP => Diphosphate + UDPglucose  (cytosol)
   Genes: MBNKMGEK_05790 or MBNKMGEK_05967

36. GDP-mannose mannosyl hydrolase
   GDP-D-mannose + H2O => GDP + H+ + D-Mannose  (cytosol)

37. Glutamine-fructose-6-phosphate transaminase, EC 2.6.1.16
   D-Fructose 6-phosphate + L-Glutamine => D-Glucosamine 6-phosphate + L-Glutamate  (cytosol)
   Genes: MBNKMGEK_05028 or MBNKMGEK_05542

38. Phosphoglucosamine mutase, EC 5.4.2.10
   D-Glucosamine 1-phosphate <=> D-Glucosamine 6-phosphate  (cytosol)
   Genes: MBNKMGEK_05026

39. Glutamate racemase, EC 5.1.1.3
   D-Glutamate <=> L-Glutamate  (cytosol)
   Genes: MBNKMGEK_00029 or MBNKMGEK_04209

40. Myo-inositol 1-phosphatase, EC 3.1.3.25
   H2O + 1D-myo-Inositol 1-phosphate => Myo-Inositol + Phosphate  (cytosol)
   Genes: MBNKMGEK_00577

41. Undecaprenyl-diphosphatase
   H2O + Undecaprenyl diphosphate => H+ + Phosphate + Undecaprenyl phosphate  (cytosol)
   Genes: MBNKMGEK_02337 or MBNKMGEK_03207 or MBNKMGEK_03869 or MBNKMGEK_04214 or MBNKMGEK_05377

42. Undecaprenyl-diphosphatase (periplasm)
   H2O + Undecaprenyl diphosphate => H+ + Phosphate + Undecaprenyl phosphate  (extracellular space)
   Genes: MBNKMGEK_02337

Boundary reactions, extracellular space, leaves the system: Undecaprenyl phosphate.

Genes: MBNKMGEK_04913, MBNKMGEK_00689, MBNKMGEK_02075, MBNKMGEK_05480, MBNKMGEK_05945, MBNKMGEK_04507, MBNKMGEK_04657, MBNKMGEK_00303, MBNKMGEK_00848, MBNKMGEK_00907, MBNKMGEK_01487, MBNKMGEK_02774, MBNKMGEK_05108, MBNKMGEK_05407, MBNKMGEK_05790, MBNKMGEK_05967, MBNKMGEK_05028, MBNKMGEK_05542, MBNKMGEK_00029, MBNKMGEK_04209, MBNKMGEK_00577, MBNKMGEK_00623, MBNKMGEK_05026, MBNKMGEK_00622, MBNKMGEK_03549, MBNKMGEK_05635, MBNKMGEK_00265, MBNKMGEK_00626, MBNKMGEK_00624, MBNKMGEK_03876, MBNKMGEK_00627, MBNKMGEK_01933, MBNKMGEK_02337, MBNKMGEK_03207, MBNKMGEK_03869, MBNKMGEK_04214, MBNKMGEK_05377, MBNKMGEK_05946